One subsystem of Path2Models BMID000000141527, a genome-scale metabolic model of Clostridiales genomosp. BVAB3 (strain UPII9-5): 3 reactions and 3 genes.
The model assigns no subsystems; reactions are grouped by the KEGG pathway of their KEGG reaction, so a group may be only a fragment of its pathway. Arrows are two-way because the pipeline did not curate directions.

reaction | equation | compartment | EC | gene rule | PMID
acetyl-CoA:phosphate acetyltransferase | CoA + acetyl phosphate(2-) <-> acetyl-CoA(4-) + phosphate | intracellular | 2.3.1.8 | HMPREF0868_1317 | -
ATP:acetate phosphotransferase | acetyl phosphate(2-) + ADP <-> acetate + ATP | intracellular | 2.7.2.1, 2.7.2.15 | HMPREF0868_1316 | -
L-glutamate:NAD+ oxidoreductase (deaminating) | H2O + NAD(+) + L-glutamate <-> H(+) + NADH(2-) + NH4(+) + 2-oxoglutarate | intracellular | 1.4.1.2, 1.4.1.3, 1.4.1.4 | HMPREF0868_1324 | -

Genes: HMPREF0868_1317, HMPREF0868_1316, HMPREF0868_1324

Subsystem: Taurine and hypotaurine metabolism